carve_LBmedium_Btheta (inestm28/BioinformaticsDissertation2022): Nucleotide Metabolism
Organism: an organism or community that the file does not name
35 reactions and 11 genes.
The model file names no subsystems; reactions are grouped by the subsystem or pathway that their identifiers have in BiGG, VMH, KEGG or MetaCyc, so a group may be only a fragment of its pathway.

- AMP + Inorganic triphosphate <-> ADP + Diphosphate in the cytosol. Adenylate kinase (Inorganic triphosphate) (EC 2.7.4.3), encoded by WP_008760056.1.
- AMP + Inorganic triphosphate <-> ADP + Diphosphate in the cytosol. Adenylate kinase (Inorganic triphosphate), encoded by WP_008760056.1.
- Cytidine + DTTP <-> CMP + DTDP + H+ in the cytosol. DTTP cytidine 5'-phosphotransferase, encoded by WP_011107155.1.
- CMP + H2O + H+ -> Ammonium + UMP in the cytosol. CMP deaminase (EC 3.5.4.12), encoded by WP_008759937.1.
- ATP + Ammonium + UTP -> ADP + CTP + 2 H+ + Phosphate in the cytosol. CTP synthase  NH3 (EC 6.3.4.2), encoded by WP_008763175.1.
- ATP + Cytidine -> ADP + CMP + H+ in the cytosol. Cytidine kinase (ATP), encoded by WP_011107155.1.
- Cytidine + GTP -> CMP + GDP + H+ in the cytosol. Cytidine kinase (GTP), encoded by WP_011107155.1.
- Cytidine + DGTP <-> CMP + DGDP + H+ in the cytosol. Cytidylate kinase (dCMP,dGTP), encoded by WP_011107155.1.
- Cytidine + DATP -> CMP + DADP + H+ in the cytosol. DATP cytidine 5'-phosphotransferase, encoded by WP_011107155.1.
- DATP + Uridine -> DADP + UMP + H+ in the cytosol. DATP uridine 5'-phosphotransferase, encoded by WP_011107155.1.
- Cytidine + DCTP -> CMP + DCDP + H+ in the cytosol. DCTP cytidine 5'-phosphotransferase, encoded by WP_011107155.1.
- DGTP + Uridine -> DGDP + UMP + H+ in the cytosol. DGTP uridine 5'-phosphotransferase, encoded by WP_011107155.1.
- (S)-Dihydroorotate + NAD+ -> H+ + NADH + Orotate in the cytosol. Dihydoorotic acid dehydrogenase NAD, encoded by WP_008765719.1 or WP_062695115.1.
- ATP + Deoxyribose -> 2-Deoxy-D-ribose 5-phosphate + ADP + H+ in the cytosol. Deoxyribokinase, encoded by WP_011108490.1.
- DTTP + Uridine -> DTDP + UMP + H+ in the cytosol. DTTP uridine 5'-phosphotransferase, encoded by WP_011107155.1.
- Cytidine + DUTP -> CMP + DUDP + H+ in the cytosol. DUTP cytidine 5'-phosphotransferase, encoded by WP_011107155.1.
- DUTP + Uridine -> DUDP + UMP + H+ in the cytosol. DUTP uridine 5'-phosphotransferase, encoded by WP_011107155.1.
- ATP + L-Glutamate + TRNA (Glu) -> AMP + L-Glutamyl-tRNA(Glu) + Diphosphate in the cytosol. Glutamyl-tRNA synthetase, encoded by WP_008765418.1.
- 5-Methylcytosine + H2O + H+ -> Ammonium + Thymine in the cytosol. 5-Methylcytosine aminohydrolase (EC 3.5.4.1), encoded by WP_008759603.1.
- DITP(4-) + H2O -> DIMP C10H12N4O7P + Diphosphate + H+ in the cytosol. Nucleoside triphosphate pyrophosphorylase (ditp), encoded by WP_011108650.1.
- H2O + XTP -> Diphosphate + Xanthosine 5'-phosphate + H+ in the cytosol. Nucleoside triphosphate pyrophosphorylase (xtp), encoded by WP_011108650.1.
- DGTP + H2O -> DGMP + Diphosphate + H+ in the cytosol. Nucleoside triphosphate pyrophosphorylase (dgtp), encoded by WP_011108650.1.
- GTP + H2O -> GMP + Diphosphate + H+ in the cytosol. Nucleoside triphosphate pyrophosphorylase (gtp), encoded by WP_011108650.1.
- H2O + UTP -> Diphosphate + UMP + H+ in the cytosol. Nucleoside triphosphate pyrophosphorylase (utp), encoded by WP_011108650.1.
- H2O + ITP -> IMP + Diphosphate + H+ in the cytosol. Nucleoside triphosphate pyrophosphorylase (itp), encoded by WP_011108650.1.
- Deoxyguanosine + Phosphate <-> 2-Deoxy-D-ribose 1-phosphate + Guanine in the cytosol. Purine-nucleoside phosphorylase (Deoxyguanosine), no gene assigned.
- ATP + Thymidine -> ADP + DTMP + H+ in the cytosol. Thymidine kinase (ATP:thymidine), encoded by WP_008763837.1.
- Cytidine + UTP -> CMP + UDP + H+ in the cytosol. UTP cytidine 5'-phosphotransferase, encoded by WP_011107155.1.
- DCTP + Uridine -> DCDP + UMP + H+ in the cytosol. DCTP uridine 5'-phosphotransferase, encoded by WP_011107155.1.
- Uridine + UTP -> UDP + UMP + H+ in the cytosol. UTP uridine 5'-phosphotransferase, encoded by WP_011107155.1.
- ATP + Uridine -> ADP + UMP + H+ in the cytosol. Uridine kinase (ATP:Uridine), encoded by WP_011107155.1.
- GTP + Uridine -> GDP + UMP + H+ in the cytosol. Uridine kinase (GTP:Uridine), encoded by WP_011107155.1.
- ITP + Uridine -> IDP + UMP + H+ in the cytosol. Uridine kinase (ITP:Uridine), encoded by WP_011107155.1.
- ATP + Deoxyuridine -> ADP + DUMP + H+ in the cytosol. Deoxyuridine kinase (ATP:Deoxyuridine), encoded by WP_008763837.1.
- DUMP + H2O -> Deoxyuridine + Phosphate in the cytosol. 5'-nucleotidase (dUMP), encoded by WP_008763837.1.

Genes: WP_008760056.1, WP_011107155.1, WP_008759937.1, WP_008763175.1, WP_008765719.1, WP_062695115.1, WP_011108490.1, WP_008763837.1, WP_008765418.1, WP_008759603.1, WP_011108650.1